L-tryptophan degradation VI (via tryptamine) in an organism or community that the file does not name
Subsystem of Scybalousia_sp900543675_corn_gapFilled_adapted (ParkinsonLab/Chicken_microbiome), a genome-scale metabolic model of an organism or community that the file does not name. It holds 18 reactions and 1 gene.
The model file names no subsystems; reactions are grouped by the subsystem or pathway that their identifiers have in BiGG, VMH, KEGG or MetaCyc, so a group may be only a fragment of its pathway.

1. Tryptamine:oxygen oxidoreductase(deaminating)(flavin-containing) (rxn01564_c0), EC 1.4.3.21, 1.4.3.4, 1.4.3.9
   H2O + O2 + Tryptamine => NH3 + H2O2 + Indoleacetaldehyde  (cytosol)
   Genes: k141_131_367_1425

2. Tyramine:oxygen oxidoreductase(deaminating)(flavin-containing) (rxn01715_c0), EC 1.4.3.21, 1.4.3.4, 1.4.3.9
   H2O + O2 + Tyramine => NH3 + H2O2 + 4-Hydroxyphenylacetaldehyde  (cytosol)
   Genes: k141_131_367_1425

3. Aminoacetone:oxygen oxidoreductase(deaminating)(flavin-containing) (rxn01833_c0), EC 1.4.3.21, 1.4.3.4, 1.4.3.9
   H2O + O2 + Aminoacetone => NH3 + H2O2 + 2-Oxopropanal  (cytosol)
   Genes: k141_131_367_1425

4. 4-[(1R)-2-Amino-1-hydroxyethyl]-1,2-benzenediol:oxygen oxidoreductase(deaminating)(flavin-containing) (rxn01836_c0), EC 1.4.3.21, 1.4.3.4, 1.4.3.9
   H2O + O2 + Arterenol => NH3 + H2O2 + 3,4-Dihydroxymandelaldehyde  (cytosol)
   Genes: k141_131_367_1425

5. Phenethylamine:oxygen oxidoreductase (deaminating) (rxn01903_c0), EC 1.4.3.21, 1.4.3.4, 1.4.3.9
   H2O + O2 + Phenethylamine => NH3 + H2O2 + alpha-Tolualdehyde  (cytosol)
   Genes: k141_131_367_1425

6. 5-Hydroxytryptamine:oxygen oxidoreductase(deaminating)(flavin-containing) (rxn02081_c0), EC 1.4.3.21, 1.4.3.4, 1.4.3.9
   H2O + O2 + Serotonin => NH3 + H2O2 + 5-Hydroxyindoleacetaldehyde  (cytosol)
   Genes: k141_131_367_1425

7. 4-[(1R)-1-Hydroxy-2-(methylamino)ethyl]-1,2-benzenediol:oxygen oxidoreductase(deaminating)(flavin-containing) (rxn02087_c0), EC 1.4.3.21, 1.4.3.4, 1.4.3.9
   H2O + O2 + L-Adrenaline => H2O2 + 3,4-Dihydroxymandelaldehyde + Methanamine  (cytosol)
   Genes: k141_131_367_1425

8. N-Acetylputrescine:oxygen oxidoreductase(deaminating)(flavin-containing) (rxn02826_c0), EC 1.4.3.21, 1.4.3.4, 1.4.3.9
   H2O + O2 + N-Acetylputrescine => NH3 + H2O2 + N4-Acetylaminobutanal  (cytosol)
   Genes: k141_131_367_1425

9. 4-(2-Aminoethyl)-1,2-benzenediol:oxygen oxidoreductase(deaminating)(flavin-containing) (rxn02993_c0), EC 1.4.3.21, 1.4.3.4, 1.4.3.9
   H2O + O2 + Dopamine => NH3 + H2O2 + Protocatechuatealdehyde  (cytosol)
   Genes: k141_131_367_1425

10. N-Methylhistamine:oxygen oxidoreductase (deaminating) (copper-containing) (rxn03195_c0), EC 1.4.3.21, 1.4.3.4, 1.4.3.9
   H2O + O2 + 3-Methylhistamine => NH3 + H2O2 + Methylimidazoleacetaldehyde  (cytosol)
   Genes: k141_131_367_1425

11. 3-Methoxytyramine:oxygen oxidoreductase (deaminating) (copper-containing) (rxn03342_c0), EC 1.4.3.21, 1.4.3.4, 1.4.3.9
   H2O + O2 + 3-Methoxytyramine => NH3 + H2O2 + 3-Methoxy-4-hydroxyphenylacetaldehyde  (cytosol)
   Genes: k141_131_367_1425

12. L-Normetanephrine:oxygen oxidoreductase (deaminating) (copper-containing) (rxn03345_c0), EC 1.4.3.21, 1.4.3.4, 1.4.3.9
   H2O + O2 + L-Normetanephrine => NH3 + H2O2 + 3-Methoxy-4-hydroxyphenylglycolaldehyde  (cytosol)
   Genes: k141_131_367_1425

13. L-Metanephrine:oxygen oxidoreductase (deaminating) (flavin-containing) (rxn03346_c0), EC 1.4.3.21, 1.4.3.4, 1.4.3.9
   H2O + O2 + L-Metanephrine => H2O2 + Methanamine + 3-Methoxy-4-hydroxyphenylglycolaldehyde  (cytosol)
   Genes: k141_131_367_1425

14. 3-Hydroxykynurenamine:oxygen oxidoreductase(deaminating)(flavin-containing) (rxn03358_c0), EC 1.4.3.21, 1.4.3.4, 1.4.3.9
   O2 + 3-Hydroxykynurenamine => NH3 + H2O2 + Quinoline-4,8-diol  (cytosol)
   Genes: k141_131_367_1425

15. 5-Hydroxykynurenamine:oxygen oxidoreductase(deaminating)(flavin-containing) (rxn03359_c0), EC 1.4.3.21, 1.4.3.4, 1.4.3.9
   O2 + 5-Hydroxykynurenamine => NH3 + H2O2 + Quinoline-4,6-diol  (cytosol)
   Genes: k141_131_367_1425

16. didemethylcitalopram:oxygen oxidoreductase(deaminating)(flavin-containing) (rxn11875_c0), EC 1.4.3.21, 1.4.3.4, 1.4.3.9
   H2O + O2 + Didemethylcitalopram => NH3 + H2O2 + Citalopram aldehyde  (cytosol)
   Genes: k141_131_367_1425

17. Citalopram:oxygen oxidoreductase(deaminating)(flavin-containing) (rxn12038_c0), EC 1.4.3.21, 1.4.3.4, 1.4.3.9
   H2O + O2 + Citalopram => H2O2 + Citalopram aldehyde + (CH3)2NH  (cytosol)
   Genes: k141_131_367_1425

18. Demethylcitalopram:oxygen oxidoreductase(deaminating)(flavin-containing) (rxn12039_c0), EC 1.4.3.21, 1.4.3.4, 1.4.3.9
   H2O + O2 + Demethylcitalopram => H2O2 + Methanamine + Citalopram aldehyde  (cytosol)
   Genes: k141_131_367_1425